2035835.0 (lanl/friendlyNets): Porphyrin and chlorophyll metabolism
Organism: Geodermatophilus chilensis
38 reactions and 30 genes.
The model file names no subsystems; reactions are grouped by the subsystem or pathway that their identifiers have in BiGG, VMH, KEGG or MetaCyc, so a group may be only a fragment of its pathway.

1. Uroporphyrinogen I carboxy-lyase, EC 4.1.1.37
   UroporphyrinogenI + 4 H+ -> CoproporphyrinogenI + 4 CO2  (cytosol)
   Genes: WP_100500183.1

2. S-Adenosyl-L-methionine:precorrin-4 C20-methyltransferase, EC 2.1.1.130
   Precorrin 2 + S-Adenosyl-L-methionine <-> Precorrin 3A + S-Adenosyl-homocysteine + H+  (cytosol)
   Genes: WP_100500010.1

3. S-adenosyl-L-methionine:precorrin-4 C11 methyltransferase, EC 2.1.1.133
   Precorrin 4 + S-Adenosyl-L-methionine <-> Precorrin 5 + S-Adenosyl-homocysteine + H+  (cytosol)
   Genes: WP_100500005.1

4. S-adenosyl-L-methionine:cobalt-precorrin-5B (C1)-methyltransferase, EC 2.1.1.195
   Cobalt-precorrin 5B + S-Adenosyl-L-methionine <-> Cobalt-precorrin 6 + S-Adenosyl-homocysteine + H+  (cytosol)
   Genes: WP_100500006.1

5. S-Adenosyl-L-methionine:precorrin-3B C17-methyltransferase, EC 2.1.1.131
   Precorrin 3B + S-Adenosyl-L-methionine <-> S-Adenosyl-homocysteine + 2 H+ + Precorrin 4  (cytosol)
   Genes: WP_100500010.1

6. precorrin-3A,NADH:oxygen oxidoreductase (20-hydroxylating), EC 1.14.13.83
   NADH + O2 + 2 H+ + Precorrin 3A -> H2O + NAD + Precorrin 3B  (cytosol)
   Genes: WP_100500012.1

7. ATP:cob(I)yrinic acid-a,c-diamide Cobeta-adenosyltransferase, EC 2.5.1.17
   Cob(I)yrinate diamide + ATP + H+ -> Triphosphate + Adenosyl cobyrinate diamide  (cytosol)
   Genes: WP_100498745.1 or WP_100498278.1

8. adenosylcobyric acid synthase (glutamine-hydrolysing), EC 6.3.5.10
   4 H2O + 4 ATP + 4 L-Glutamine + Adenosyl cobyrinate diamide -> 4 ADP + 4 Phosphate + 4 L-Glutamate + 4 H+ + Adenosylcobyric acid  (cytosol)
   Genes: WP_100499999.1

9. L-Glutamate:tRNA(Glu) ligase (AMP-forming), EC 6.1.1.17, 6.1.1.24
   tRNA-Glu + ATP + L-Glutamate -> L-Glutamyl-tRNA-Glu + PPi + AMP + H+  (cytosol)
   Genes: WP_100497765.1 or WP_100497765.1

10. L-glutamate-semialdehyde: NADP+ oxidoreductase(L-glutamyl-tRNA(Glu)-forming), EC 1.2.1.70
   NADPH + H+ + L-Glutamyl-tRNA-Glu <-> NADP + L-Glutamate1-semialdehyde + tRNA-Glu  (cytosol)
   Genes: WP_100500294.1

11. (S)-4-Amino-5-oxopentanoate 4,5-aminomutase, EC 5.4.3.8
   5-Aminolevulinate <-> L-Glutamate1-semialdehyde  (cytosol)
   Genes: WP_100502129.1

12. adenosylcobyric acid:(R)-1-aminopropan-2-yl phosphate ligase, EC 6.3.1.10
   (R)-1-Aminopropan-2-yl phosphate + Adenosylcobyric acid + ATP -> Adenosyl cobinamide phosphate + ADP + Phosphate + H+  (cytosol)
   Genes: WP_100500002.1

13. Adenosyl cobinamide phosphate guanyltransferase, EC 2.7.7.62
   GTP + Adenosyl cobinamide phosphate -> Adenosylcobinamide-GDP + PPi + H+  (cytosol)
   Genes: WP_100502260.1

14. Adenosylcobalamin 5'-phosphate synthase, EC 2.7.8.26
   alpha-Ribazole + Adenosylcobinamide-GDP <-> Calomide + H+ + GMP  (cytosol)
   Genes: WP_100502261.1

15. adenosylcobyric acid:(R)-1-aminopropan-2-ol ligase (ADP-forming), EC 6.3.1.10
   1-Aminopropan-2-ol + ATP + Adenosylcobyric acid -> ADP + Phosphate + H+ + Adenosyl cobinamide  (cytosol)
   Genes: WP_100500002.1

16. Adenosyl cobinamide kinase, EC 2.7.1.156
   Adenosyl cobinamide + ATP -> ADP + H+ + Adenosyl cobinamide phosphate  (cytosol)
   Genes: WP_100502260.1

17. rxn04413, EC 2.7.1.156
   GTP + Adenosyl cobinamide -> GDP + H+ + Adenosyl cobinamide phosphate  (cytosol)
   Genes: WP_100502260.1

18. 5-aminolevulinate hydro-lyase (adding 5-aminolevulinate and cyclizing; porphobilinogen-forming), EC 4.2.1.24
   2 5-Aminolevulinate -> 2 H2O + H+ + Porphobilinogen  (cytosol)
   Genes: WP_100500297.1

19. porphobilinogen:(4-[2-carboxyethyl]-3-[carboxymethyl]pyrrol-2-yl)methyltransferase (hydrolysing), EC 2.5.1.61, 4.3.1.8
   4 Porphobilinogen + H2O -> Hydroxymethylbilane + 4 NH3  (cytosol)
   Genes: WP_100500295.1

20. Hydroxymethylbilane hydro-lyase(cyclizing), EC 4.2.1.75
   Hydroxymethylbilane <-> UroporphyrinogenIII + H2O  (cytosol)
   Genes: WP_100500296.1 or WP_100500363.1

21. Uroporphyrinogen-III carboxy-lyase, EC 4.1.1.37
   4 H+ + UroporphyrinogenIII -> CoproporphyrinogenIII + 4 CO2  (cytosol)
   Genes: WP_100500183.1

22. Coproporphyrinogen:oxygen oxidoreductase(decarboxylating), EC 1.3.3.3
   O2 + 2 H+ + CoproporphyrinogenIII -> 2 H2O + 2 CO2 + ProtoporphyrinogenIX  (cytosol)

23. Protoporphyrinogen-IX:oxygen oxidoreductase, EC 1.3.3.4
   2 ProtoporphyrinogenIX + 3 O2 -> 2 Protoporphyrin + 6 H2O  (cytosol)
   Genes: WP_100500184.1

24. protoporphyrinogen oxidase, EC 1.3.3.4
   3 O2 + ProtoporphyrinogenIX <-> 3 H2O2 + Protoporphyrin  (cytosol)
   Genes: WP_100500184.1

25. protoheme ferro-lyase (protoporphyrin-forming), EC 4.99.1.1
   Protoporphyrin + Fe2+ -> Heme + 2 H+  (cytosol)

26. protoheme IX farnesyltransferase, EC 2.5.1.-
   Heme + H2O + Farnesyldiphosphate -> hemeO + PPi + H+  (cytosol)
   Genes: WP_198588088.1

27. S-Adenosyl-L-methionine:uroporphyrin-III C-methyltransferase, EC 1.3.1.76
   NAD + Precorrin 2 <-> Sirohydrochlorin + NADH + 2 H+  (cytosol)
   Genes: WP_100498729.1

28. S-Adenosyl-L-methionine:uroporphyrin-III C-methyltransferase, EC 4.99.1.4
   Siroheme + 2 H+ <-> Fe2+ + Sirohydrochlorin  (cytosol)
   Genes: WP_100498729.1 or WP_100497571.1

29. L-threonine-O-3-phosphate carboxy-lyase, EC 4.1.1.81
   L-Threonine phosphate + H+ -> CO2 + (R)-1-Aminopropan-2-yl phosphate  (cytosol)
   Genes: WP_100498733.1

30. S-Adenosyl-L-methionine:1-precorrin-6Y C5,15-methyltransferase (C-12-decarboxylating), EC 2.1.1.132
   Precorrin 6B + 2 S-Adenosyl-L-methionine -> Precorrin 8 + CO2 + 2 S-Adenosyl-homocysteine + 2 H+  (cytosol)
   Genes: WP_232807029.1

31. Precorrin 8X 11,12-methylmutase, EC 5.4.1.2, 5.4.99.61
   3 H+ + Precorrin 8 <-> Hydrogenobyrinate  (cytosol)
   Genes: WP_100500011.1

32. hydrogenobyrinic-acid-a,c-diamide:cobalt cobalt-ligase (ADP-forming), EC 6.6.1.2
   Co2+ + Hydrogenobyrinate diamide + H2O + ATP -> Cob(II)yrinate diamide + ADP + Phosphate + 2 H+  (cytosol)
   Genes: WP_100500016.1

33. ATP:cobinamide Cobeta-adenosyltransferase, EC 2.5.1.17
   Cobinamide + ATP + H+ -> Triphosphate + Adenosyl cobinamide  (cytosol)
   Genes: WP_100498745.1 or WP_100498278.1 or WP_100498745.1

34. ATP:cob(I)alamin Co-beta-adenosyltransferase, EC 2.5.1.17
   Cbl + ATP -> Calomide + Triphosphate  (cytosol)
   Genes: WP_100498745.1 or WP_100498278.1

35. cobyrinate:L-glutamine amido-ligase (ADP-forming), EC 6.3.5.11
   Cobyrinate + 2 H2O + 2 ATP + 2 L-Glutamine -> 2 ADP + 2 Phosphate + 2 L-Glutamate + 2 H+ + Cob(II)yrinate diamide  (cytosol)
   Genes: WP_100498743.1

36. Nicotinate-nucleotide:dimethylbenzimidazole phospho-D-ribosyltransferase, EC 2.4.2.21
   Dimethylbenzimidazole + Nicotinate ribonucleotide <-> alpha-Ribazole 5'-phosphate + H+ + Niacin  (cytosol)
   Genes: WP_232806866.1 or WP_100497992.1

37. alpha-ribazole 5-phosphate phosphatase, EC 3.1.3.73
   H2O + alpha-Ribazole 5'-phosphate -> Phosphate + alpha-Ribazole  (cytosol)

38. precorrin-6Y:NADP+ oxidoreductase, EC 1.3.1.54
   NADP + Precorrin 6B <-> Precorrin 6A + NADPH + H+  (cytosol)
   Genes: WP_198588328.1